Nucleotide interconversion in Escherichia coli DEC8C
Subsystem of AGORA2 Escherichia coli DEC8C, a genome-scale metabolic model of Escherichia coli DEC8C, version 2.01. It holds 85 reactions and 73 genes.

- 2,3-cyclic UMP(1-) + H2O -> 3-UMP(2-) + H+ in the cytosol. 2,3-Cyclic UMP 3-nucleotidohydrolase (EC 3.1.4.16), encoded by ECDEC8C_RS29545.
- 2,3-Cyclic CMP + H2O -> 3-cmp + H+ in the cytosol. 2,3-Cyclic CMP 3-nucleotidohydrolase (EC 3.1.4.16), encoded by ECDEC8C_RS29545.
- 2,3-Cyclic AMP + H2O -> 3-AMP(2-) + H+ in the cytosol. 2,3-Cyclic AMP 3-nucleotidohydrolase (EC 3.1.4.16), encoded by ECDEC8C_RS29545.
- 2,3-Cyclic GMP + H2O -> 3-GMP + H+ in the cytosol. 2,3-Cyclic GMP 3-nucleotidohydrolase (EC 3.1.4.16), encoded by ECDEC8C_RS29545.
- AMP + ATP <-> 2 ADP in the cytosol. Adenylate Kinase (EC 2.7.4.3), encoded by 868172.3.661_17.peg.
- AMP + triphosphate(5-) <-> ADP + Diphosphate in the cytosol. adenylate kinase (Inorganic triphosphate) (EC 2.7.4.3), encoded by ECDEC8C_RS03320 or WP_001220233.1.
- AMP + GTP <-> ADP + GDP in the cytosol. Adentylate Kinase (GTP) (EC 2.7.4.10, 2.7.4.4), encoded by 868172.3.661_17.peg.
- ATP -> 3,5-cyclic AMP(1-) + Diphosphate in the cytosol. Adenylate Cyclase (EC 4.6.1.1), encoded by (ECDEC8C_RS22845 or WP_000281681.1 or ECDEC8C_RS26980) or (WP_000281681.1 or ECDEC8C_RS22845 or ECDEC8C_RS26980).
- 3,5-cyclic AMP(1-) + H2O -> AMP + H+ in the cytosol. 3, 5-Cyclic-Nucleotide Phosphodiesterase (EC 3.1.4.17, 3.1.4.53), encoded by ECDEC8C_RS22720.
- ADPribose + H2O -> AMP + 2 H+ + alpha-D-Ribose 5-phosphate in the cytosol. ADPribose Diphosphatase (EC 3.6.1.13), encoded by WP_000917117.1 or ECDEC8C_RS22730.
- AMP + H2O -> Adenine + alpha-D-Ribose 5-phosphate in the cytosol. AMP nucleosidase (EC 3.2.2.4), encoded by WP_001060244.1 or ECDEC8C_RS15265.
- Adenine + H2O + H+ -> Hypoxanthine + Ammonium in the cytosol. adenine deaminase (EC 3.5.4.2), encoded by ECDEC8C_RS26210 or WP_001065695.1.
- H2O + Hypoxanthine + NAD+ -> H+ + NADH + Xanthine in the cytosol. hypoxanthine dehydrogenase (EC 1.17.1.4), encoded by ECDEC8C_RS02335 or ECDEC8C_RS21735 or ECDEC8C_RS21740 or ECDEC8C_RS21745.
- phosphate + xanthosine <-> alpha-D-Ribose 1-phosphate + Xanthine in the cytosol. Purine-Nucleoside Phosphorylase (Xanthosine) (EC 2.4.2.-, 2.4.2.1), encoded by ECDEC8C_RS00555 or ECDEC8C_RS18540 or (WP_000224879.1 or WP_000084573.1).
- Adenosine + phosphate <-> Adenine + alpha-D-Ribose 1-phosphate in the cytosol. Purine-Nucleoside Phosphorylase (Adenosine) (EC 2.4.2.1), encoded by ECDEC8C_RS00555 or ECDEC8C_RS18540 or (WP_000224879.1 or WP_000084573.1).
- P(1),P(4)-bis(5-adenosyl) tetraphosphate(4-) + H2O -> 2 ADP + 2 H+ in the cytosol. Ap4A hydrolase (EC 3.6.1.41), encoded by ECDEC8C_RS00930.
- H2O + adenosine 3,5-bismonophosphate(4-) -> AMP + phosphate in the cytosol. 3, 5-Bisphosphate Nucleotidase (EC 3.1.3.7, 3.1.3.97), encoded by ECDEC8C_RS29540.
- 3,5-Cyclic nucleotide + H2O <-> Nucleoside 5-phosphate in the cytosol. 3,5-Cyclic-nucleotide 5-nucleotidohydrolase, encoded by ECDEC8C_RS22720.
- ATP + Cytidine -> ADP + CMP + H+ in the cytosol. ATPcytidine 5-Phosphotransferase (EC 2.7.1.213, 2.7.1.48), encoded by ECDEC8C_RS16495 or WP_001295424.1 or (ECDEC8C_RS21060 or WP_000808376.1).
- Cytidine + GTP -> CMP + GDP + H+ in the cytosol. cytidine kinase (GTP) (EC 2.7.1.213, 2.7.1.48), encoded by ECDEC8C_RS16495 or WP_001295424.1 or (ECDEC8C_RS21060 or WP_000808376.1).
- ATP + CMP <-> ADP + CDP in the cytosol. Cytidylate Kinase (CMP) (EC 2.7.4.14, 2.7.4.25), encoded by WP_000125016.1 or ECDEC8C_RS06185.
- AMP + CTP <-> ADP + CDP in the cytosol. adenylate kinase (CTP), encoded by 868172.3.661_17.peg.
- ATP + CDP <-> ADP + CTP in the cytosol. Nucleoside-Diphosphate Kinase (ATP:CDP) (EC 2.7.4.6), encoded by ECDEC8C_RS19090 or WP_000963837.1.
- CTP + H2O + H+ -> Ammonium + UTP in the cytosol. dCTP deaminase (EC 3.5.4.13), encoded by ECDEC8C_RS16490 or WP_001234767.1.
- ATP + Ammonium + UTP -> ADP + CTP + 2 H+ + phosphate in the cytosol. CTP Synthase (NH3) (EC 6.3.4.2), encoded by ECDEC8C_RS20940 or (ECDEC8C_RS23470 or WP_000207672.1).
- CTP + Reduced thioredoxin -> dCTP + H2O + Oxidized thioredoxin in the cytosol. ribonucleoside-triphosphate reductase (CTP) (EC 1.17.4.2), encoded by ECDEC8C_RS29415.
- AMP + dCTP <-> ADP + dCDP in the cytosol. adenylate kinase (dCTP), encoded by 868172.3.661_17.peg.
- ATP + dCMP <-> ADP + dCDP in the cytosol. Cytidylate Kinase (dCMP) (EC 2.7.4.13, 2.7.4.14, 2.7.4.25), encoded by ECDEC8C_RS06185 or WP_000125016.1.
- ATP + dCDP <-> ADP + dCTP in the cytosol. Nucleoside-Diphosphate Kinase (ATP:dCDP) (EC 2.7.4.6), encoded by ECDEC8C_RS19090 or WP_000963837.1.
- dCTP + H2O + H+ -> dUTP + Ammonium in the cytosol. dCTP deaminase (EC 3.5.4.13), encoded by WP_001234767.1 or ECDEC8C_RS16490.
- AMP + dUTP <-> ADP + dUDP in the cytosol. adenylate kinase (dUTP), encoded by 868172.3.661_17.peg.
- ATP + dUDP <-> ADP + dUTP in the cytosol. Nucleoside-Diphosphate Kinase (ATP:dUDP) (EC 2.7.4.6), encoded by ECDEC8C_RS19090 or WP_000963837.1.
- ATP + dUMP <-> ADP + dUDP in the cytosol. ATP:dUMP Phosphotransferase (EC 3.2.1.18), encoded by ECDEC8C_RS26030 or ECDEC8C_RS28785 or WP_001295237.1.
- Cytidine + UTP -> CMP + H+ + UDP in the cytosol. UTPcytidine 5-phosphotransferase (EC 2.7.1.48), encoded by ECDEC8C_RS16495 or WP_001295424.1 or (WP_000808376.1 or ECDEC8C_RS21060).
- ATP + UDP <-> ADP + UTP in the cytosol. Nucleoside-Diphosphate Kinase (ATP:UDP) (EC 2.7.4.6), encoded by 868172.3.3793_16.peg.
- Reduced thioredoxin + UTP -> dUTP + H2O + Oxidized thioredoxin in the cytosol. ribonucleoside-triphosphate reductase (UTP) (EC 1.17.4.2), encoded by ECDEC8C_RS29415.
- AMP + UTP <-> ADP + UDP in the cytosol. Uridine triphosphate:AMP phosphotransferase (EC 2.7.4.10), encoded by 868172.3.661_17.peg.
- CDP + Reduced thioredoxin -> dCDP + H2O + Oxidized thioredoxin in the cytosol. Ribonucleoside-Diphosphate Reductase (CDP) (EC 1.17.4.1), encoded by ECDEC8C_RS17620 or (ECDEC8C_RS20370 and ECDEC8C_RS20380 and ECDEC8C_RS20375) or ECDEC8C_RS17615.
- ATP + dGMP <-> ADP + dGDP in the cytosol. Deoxyguanylate Kinase (dGMP:ATP) (EC 2.7.4.12, 2.7.4.13, 2.7.4.8), encoded by (WP_001295237.1 or ECDEC8C_RS28785 or ECDEC8C_RS26030) or (ECDEC8C_RS28785 or WP_001295237.1 or ECDEC8C_RS26030).
- AMP + dGTP <-> ADP + dGDP in the cytosol. adenylate kinase (dGTP), encoded by 868172.3.661_17.peg.
- ATP + dGDP <-> ADP + dGTP in the cytosol. Nucleoside-Diphosphate Kinase (ATP:dGDP) (EC 2.7.4.6), encoded by ECDEC8C_RS19090 or WP_000963837.1.
- ATP + Deoxyuridine -> ADP + dUMP + H+ in the cytosol. Deoxyuridine Kinase (ATP:Deoxyuridine) (EC 2.7.1.145, 2.7.1.21), encoded by (ECDEC8C_RS09850 or WP_000068079.1) or WP_001173673.1.
- dUMP + 5,10-Methylenetetrahydrofolate -> 7,8-Dihydrofolate + dTMP in the cytosol. Thymidylate Synthase (EC 2.1.1.45), encoded by 868172.3.4207_20.peg.
- ATP + dTMP -> ADP + dTDP in the cytosol. DTMP Kinase (EC 2.7.4.12, 2.7.4.13, 2.7.4.9), encoded by WP_001257000.1 or ECDEC8C_RS08740.
- AMP + dTTP <-> ADP + dTDP in the cytosol. adenylate kinase (dTTP), encoded by 868172.3.661_17.peg.
- ATP + dTDP <-> ADP + dTTP in the cytosol. Nucleoside-Diphosphate Kinase (ATP:dTDP) (EC 2.7.4.6), encoded by ECDEC8C_RS19090 or WP_000963837.1.
- Deoxyuridine + phosphate <-> 2-Deoxy-D-ribose 1-phosphate + uracil in the cytosol. Deoxyuridine Phosphorylase (EC 2.4.2.1, 2.4.2.2, 2.4.2.3, 2.4.2.4), encoded by ECDEC8C_RS00555 or (WP_000224879.1 or WP_000084573.1).
- Guanosine 3-diphosphate 5-triphosphate + H2O -> H+ + phosphate + Guanosine 3,5-bis(diphosphate) in the cytosol. guanosine-5-triphosphate,3-diphosphate diphosphatase (EC 3.6.1.40), encoded by WP_001299253.1 or ECDEC8C_RS26835.
- H2O + Guanosine 3,5-bis(diphosphate) -> GDP + Diphosphate in the cytosol. guanosine-3,5-bis(diphosphate) 3-diphosphatase (EC 3.1.7.2), encoded by ECDEC8C_RS20960 or ECDEC8C_RS26040.
- H2O + Inosine -> Hypoxanthine + D-ribose in the cytosol. Inosine hydrolase (EC 3.2.2.8), encoded by ECDEC8C_RS00805 or ECDEC8C_RS16995.
- ATP + GDP <-> ADP + GTP in the cytosol. Nucleoside-Diphosphate Kinase (ATP:GDP) (EC 2.7.4.6), encoded by ECDEC8C_RS19090 or WP_000963837.1.
- ATP + dIDP <-> ADP + dITP(4-) in the cytosol. Nucleoside-Diphosphate Kinase (ATP:DIDP) (EC 2.7.4.6), encoded by WP_000963837.1.
- ATP + Nucleoside phosphate <-> ADP + Nucleoside diphosphate in the cytosol. ATP:nucleoside-phosphate phosphotransferase, encoded by ECDEC8C_RS26030 or WP_001295237.1 or ECDEC8C_RS28785.
- dAMP(2-) + H2O -> 2-deoxyadenosine + phosphate in the cytosol. 5-Nucleotidase (dAMP) (EC 3.1.3.5, 3.1.3.89), encoded by ECDEC8C_RS03350.
- 2-deoxyadenosine + H2O + H+ -> Deoxyinosine + Ammonium in the cytosol. Deoxyadenosine Deaminase (EC 3.5.4.4), encoded by ECDEC8C_RS12855 or WP_000567490.1.
- AMP + H2O -> Adenosine + phosphate in the cytosol. 5-Nucleotidase (AMP) (EC 3.1.3.5), encoded by ECDEC8C_RS03350.
- Adenosine + ATP -> ADP + AMP + H+ in the cytosol. Adenosine Kinase (EC 2.7.1.20, 2.7.1.74), encoded by WP_001269520.1 or ECDEC8C_RS01200.
- dGMP + H2O -> Deoxyguanosine + phosphate in the cytosol. 5-Nucleotidase (dGMP) (EC 3.1.3.5, 3.1.3.89), encoded by ECDEC8C_RS03350.
- 3,5-cyclic GMP(1-) + H2O -> GMP + H+ in the cytosol. 3, 5-Cyclic-Nucleotide Phosphodiesterase (EC 3.1.4.17, 3.1.4.35), encoded by ECDEC8C_RS22720.
- ATP + GMP <-> ADP + GDP in the cytosol. Guanylate Kinase (GMP:ATP) (EC 2.7.4.8), encoded by (ECDEC8C_RS26030 or WP_001295237.1 or ECDEC8C_RS28785) or (WP_001295237.1 or ECDEC8C_RS28785 or ECDEC8C_RS26030).
- dATP + GMP <-> dADP + GDP in the cytosol. guanylate kinase (GMPdATP) (EC 2.7.4.8), encoded by ECDEC8C_RS26030 or WP_001295237.1 or ECDEC8C_RS28785.
- AMP + dATP <-> ADP + dADP in the cytosol. adenylate kinase (dATP), encoded by 868172.3.661_17.peg.
- ATP + dADP <-> ADP + dATP in the cytosol. Nucleoside-Diphosphate Kinase (ATP:dADP) (EC 2.7.4.6), encoded by ECDEC8C_RS19090 or WP_000963837.1.
- ATP + dAMP(2-) <-> ADP + dADP in the cytosol. ATP:AMP Phosphotransferase Ec:2.7.4.11, encoded by WP_001220233.1 or ECDEC8C_RS03320.
- GMP + 2 H+ + NADPH -> IMP + NADP+ + Ammonium in the cytosol. GMP Reductase (EC 1.7.1.7), encoded by 868172.3.238.peg.
- L-aspartate + GTP + IMP -> N6-(1,2-Dicarboxyethyl)-AMP + GDP + 2 H+ + phosphate in the cytosol. Adenylosuccinate Synthase (EC 6.3.4.4), encoded by 868172.3.5889.peg.
- H2O + IMP + NAD+ -> H+ + NADH + Xanthosine 5-phosphate in the cytosol. IMP Dehydrogenase (EC 1.1.1.205), encoded by 868172.3.3782_19.peg.
- ATP + L-glutamine + H2O + Xanthosine 5-phosphate -> AMP + L-glutamate + GMP + 2 H+ + Diphosphate in the cytosol. GMP Synthase (EC 6.3.5.2), encoded by 868172.3.3783_17.peg.
- GMP + H2O -> Guanosine + phosphate in the cytosol. 5-Nucleotidase (GMP) (EC 3.1.3.5), encoded by ECDEC8C_RS03350.
- Guanosine + H2O -> Guanine + D-ribose in the cytosol. Guanosine ribohydrolase (EC 3.2.2.1), encoded by ECDEC8C_RS00805 or ECDEC8C_RS16995.
- ATP + Guanosine -> ADP + GMP + H+ in the cytosol. guanosine kinase (EC 2.7.1.73), encoded by ECDEC8C_RS03335.
- Guanosine + H2O + H+ <-> Ammonium + xanthosine in the cytosol. Guanosine Aminohydrolase (EC 3.5.4.15), encoded by ECDEC8C_RS16325.
- H2O + xanthosine -> D-ribose + Xanthine in the cytosol. Xanthosine hydrolase (EC 3.2.2.8), encoded by ECDEC8C_RS00805 or ECDEC8C_RS16995.
- H2O + Xanthosine 5-phosphate -> phosphate + xanthosine in the cytosol. 5-Nucleotidase (XMP) (EC 3.1.3.5), encoded by ECDEC8C_RS03350.
- ADP + Reduced thioredoxin -> dADP + H2O + Oxidized thioredoxin in the cytosol. Ribonucleoside-Diphosphate Reductase (ADP) (EC 1.17.4.1), encoded by ECDEC8C_RS17620 or (ECDEC8C_RS20380 and ECDEC8C_RS20370 and ECDEC8C_RS20375) or ECDEC8C_RS17615.
- GDP + Reduced thioredoxin -> dGDP + H2O + Oxidized thioredoxin in the cytosol. Ribonucleoside-Diphosphate Reductase (GDP) (EC 1.17.4.1), encoded by ECDEC8C_RS17620 or (ECDEC8C_RS20375 and ECDEC8C_RS20380 and ECDEC8C_RS20370) or ECDEC8C_RS17615.
- Reduced thioredoxin + UDP -> dUDP + H2O + Oxidized thioredoxin in the cytosol. Ribonucleoside-Diphosphate Reductase (UDP) (EC 1.17.4.1), encoded by ECDEC8C_RS17620 or (ECDEC8C_RS20375 and ECDEC8C_RS20380 and ECDEC8C_RS20370) or ECDEC8C_RS17615.
- ATP + Reduced thioredoxin -> dATP + H2O + Oxidized thioredoxin in the cytosol. ribonucleoside-triphosphate reductase (ATP) (EC 1.17.4.2), encoded by ECDEC8C_RS29415.
- GTP + Reduced thioredoxin -> dGTP + H2O + Oxidized thioredoxin in the cytosol. ribonucleoside-triphosphate reductase (GTP) (EC 1.17.4.2), encoded by ECDEC8C_RS29415.
- ATP + H+ + sulfate -> 5-adenylyl sulfate(2-) + Diphosphate in the cytosol. Sulfate Adenylyltransferase (EC 2.7.7.4), encoded by 868172.3.4116_9.peg or 868172.3.4117_10.peg.
- 5-adenylyl sulfate(2-) + ATP -> ADP + H+ + Phosphoadenosine phosphosulfate in the cytosol. Adenylyl-Sulfate Kinase (EC 2.7.1.25), encoded by 868172.3.4115.peg.
- ATP + Thymidine -> ADP + dTMP + H+ in the cytosol. Thymidine Kinase (ATP:Thymidine) (EC 2.7.1.145, 2.7.1.21), encoded by (ECDEC8C_RS09850 or WP_000068079.1) or WP_001173673.1.
- ATP + UMP <-> ADP + UDP in the cytosol. UMP Kinase (EC 2.7.4.14, 2.7.4.22, 2.7.4.4), encoded by (WP_001220233.1 or ECDEC8C_RS03320) or (ECDEC8C_RS26030 or WP_001295237.1 or ECDEC8C_RS28785).
- Cytidine + ITP(3-) -> CMP + H+ + IDP(3-) in the cytosol. ITPcytidine 5-phosphotransferase (EC 2.7.4.14), encoded by (ECDEC8C_RS06185 or WP_000125016.1) or (WP_000808376.1 or ECDEC8C_RS21060).
- ATP + IDP(3-) <-> ADP + ITP(3-) in the cytosol. Nucleoside-Diphosphate Kinase (ATP:IDP) (EC 2.7.4.6), encoded by ECDEC8C_RS19090 or WP_000963837.1.